One subsystem of ecModel (SysBioChalmers/EnzymeConstrained_humanModels), a genome-scale metabolic model of Homo sapiens: 3102 reactions and 323 genes (part 1 of 13).

reaction | equation | compartment | EC | gene rule | PMID
HMR_7300 | (alpha-D-mannosyl)7-beta-D-mannosyl-diacetylchitobiosyl-L-asparagine, isoform B (protein) [endoplasmic reticulum] → (alpha-D-mannosyl)7-beta-D-mannosyl-diacetylchitobiosyl-L-asparagine, isoform B (protein) [Golgi apparatus] | several | - | - | -
HMR_0004 | 1-acylglycerol-chylomicron pool [extracellular] → 1-acylglycerol-chylomicron pool [cytosol] | several | - | - | -
HMR_0009 | 1-acylglycerol-VLDL pool [extracellular] → 1-acylglycerol-VLDL pool [cytosol] | several | - | - | -
HMR 0015 | NEFA blood pool in → 0.0048 (10Z)-heptadecenoic acid + 0.0016 (11Z,14Z)-eicosadienoic acid + 0.0016 (11Z,14Z,17Z)-eicosatrienoic acid + 0.0001 (13Z)-eicosenoic acid + 0.0001 (13Z)-octadecenoic acid + 0.0001 (13Z,16Z)-docosadienoic acid + 0.0001 (4Z,7Z,10Z,13Z,16Z)-DPA + 0.0001 (6Z,9Z)-octadecadienoic acid + 0.0001 (6Z,9Z,12Z,15Z,18Z)-TPA + 0.0001 (6Z,9Z,12Z,15Z,18Z,21Z)-THA + 0.0001 (7Z)-octadecenoic acid + 0.0001 (7Z)-tetradecenoic acid + 0.0001 (9E)-tetradecenoic acid + 0.0001 (9Z,12Z,15Z,18Z)-TTA + 0.0001 (9Z,12Z,15Z,18Z,21Z)-TPA + 0.0001 10,13,16,19-docosatetraenoic acid + 0.0001 10,13,16-docosatriynoic acid + 0.0001 12,15,18,21-tetracosatetraenoic acid + 0.0001 13,16,19-docosatrienoic acid + 0.0001 7-palmitoleic acid + 0.0001 8,11-eicosadienoic acid + 0.0001 9-eicosenoic acid + 0.0001 9-heptadecylenic acid + 0.0017 adrenic acid + 0.0137 arachidonate + 0.0007 behenic acid + 0.0005 cerotic acid + 0.0001 cis-cetoleic acid + 0.0002 cis-erucic acid + 0.0001 cis-gondoic acid + 0.0001 cis-vaccenic acid + 0.0046 DHA + 0.0025 dihomo-gamma-linolenate + 0.0019 DPA + 0.0011 eicosanoate + 0.0001 elaidate + 0.002 EPA + 0.0048 gamma-linolenate + 0.0001 henicosanoic acid + 0.0034 lauric acid + 0.0012 lignocerate + 0.071 linoleate + 0.0005 linolenate + 0.0056 margaric acid + 0.0005 mead acid + 0.0283 myristic acid + 0.0003 nervonic acid + 0.0001 nonadecylic acid + 0.3746 oleate + 0.0001 omega-3-arachidonic acid + 0.2949 palmitate + 0.0686 palmitolate + 0.003 pentadecylic acid + 0.0001 physeteric acid + 0.1031 stearate + 0.0001 stearidonic acid + 0.0002 tricosanoic acid + 0.0001 tridecylic acid + 0.0001 ximenic acid | extracellular | - | - | -
(arm) | (10Z)-heptadecenoic acid → pmet_HMR_0240 | extracellular | - | SLC27A1 or SLC27A3 or FABP5 or SLC27A4 | -
(No1) | 4.6296e-05 prot_Q6PCB7 [extracellular] + pmet_HMR_0240 [extracellular] → (10Z)-heptadecenoic acid [cytosol] | several | - | SLC27A1 | -
HMR 0243 | (10Z)-heptadecenoic acid [cytosol] + ATP [cytosol] + H2O [cytosol] → (10Z)-heptadecenoic acid [extracellular] + ADP [cytosol] + Pi [cytosol] | several | - | ABCA1 | -
(No2) | 4.6296e-05 prot_Q5K4L6 [extracellular] + pmet_HMR_0240 [extracellular] → (10Z)-heptadecenoic acid [cytosol] | several | - | SLC27A3 | -
(No3) | 4.6296e-05 prot_Q01469 [extracellular] + pmet_HMR_0240 [extracellular] → (10Z)-heptadecenoic acid [cytosol] | several | - | FABP5 | -
(No4) | 4.6296e-05 prot_Q6P1M0 [extracellular] + pmet_HMR_0240 [extracellular] → (10Z)-heptadecenoic acid [cytosol] | several | - | SLC27A4 | -
(arm) | (11Z,14Z)-eicosadienoic acid → pmet_HMR_0428 | extracellular | - | SLC27A1 or SLC27A3 or FABP5 or SLC27A4 | -
(No1) | 4.6296e-05 prot_Q6PCB7 [extracellular] + pmet_HMR_0428 [extracellular] → (11Z,14Z)-eicosadienoic acid [cytosol] | several | - | SLC27A1 | -
HMR 0431 | (11Z,14Z)-eicosadienoic acid [cytosol] + ATP [cytosol] + H2O [cytosol] → (11Z,14Z)-eicosadienoic acid [extracellular] + ADP [cytosol] + Pi [cytosol] | several | - | ABCA1 | -
(No2) | 4.6296e-05 prot_Q5K4L6 [extracellular] + pmet_HMR_0428 [extracellular] → (11Z,14Z)-eicosadienoic acid [cytosol] | several | - | SLC27A3 | -
(No3) | 4.6296e-05 prot_Q01469 [extracellular] + pmet_HMR_0428 [extracellular] → (11Z,14Z)-eicosadienoic acid [cytosol] | several | - | FABP5 | -
(No4) | 4.6296e-05 prot_Q6P1M0 [extracellular] + pmet_HMR_0428 [extracellular] → (11Z,14Z)-eicosadienoic acid [cytosol] | several | - | SLC27A4 | -
(arm) | (11Z,14Z,17Z)-eicosatrienoic acid → pmet_HMR_0380 | extracellular | - | SLC27A1 or SLC27A3 or FABP5 or SLC27A4 | -
(No1) | 4.6296e-05 prot_Q6PCB7 [extracellular] + pmet_HMR_0380 [extracellular] → (11Z,14Z,17Z)-eicosatrienoic acid [cytosol] | several | - | SLC27A1 | -
HMR 0383 | (11Z,14Z,17Z)-eicosatrienoic acid [cytosol] + ATP [cytosol] + H2O [cytosol] → (11Z,14Z,17Z)-eicosatrienoic acid [extracellular] + ADP [cytosol] + Pi [cytosol] | several | - | ABCA1 | -
(No2) | 4.6296e-05 prot_Q5K4L6 [extracellular] + pmet_HMR_0380 [extracellular] → (11Z,14Z,17Z)-eicosatrienoic acid [cytosol] | several | - | SLC27A3 | -
(No3) | 4.6296e-05 prot_Q01469 [extracellular] + pmet_HMR_0380 [extracellular] → (11Z,14Z,17Z)-eicosatrienoic acid [cytosol] | several | - | FABP5 | -
(No4) | 4.6296e-05 prot_Q6P1M0 [extracellular] + pmet_HMR_0380 [extracellular] → (11Z,14Z,17Z)-eicosatrienoic acid [cytosol] | several | - | SLC27A4 | -
(arm) | (13Z)-eicosenoic acid → pmet_HMR_0288 | extracellular | - | SLC27A1 or SLC27A3 or FABP5 or SLC27A4 | -
(No1) | 4.6296e-05 prot_Q6PCB7 [extracellular] + pmet_HMR_0288 [extracellular] → (13Z)-eicosenoic acid [cytosol] | several | - | SLC27A1 | -
HMR 0291 | (13Z)-eicosenoic acid [cytosol] + ATP [cytosol] + H2O [cytosol] → (13Z)-eicosenoic acid [extracellular] + ADP [cytosol] + Pi [cytosol] | several | - | ABCA1 | -
(No2) | 4.6296e-05 prot_Q5K4L6 [extracellular] + pmet_HMR_0288 [extracellular] → (13Z)-eicosenoic acid [cytosol] | several | - | SLC27A3 | -
(No3) | 4.6296e-05 prot_Q01469 [extracellular] + pmet_HMR_0288 [extracellular] → (13Z)-eicosenoic acid [cytosol] | several | - | FABP5 | -
(No4) | 4.6296e-05 prot_Q6P1M0 [extracellular] + pmet_HMR_0288 [extracellular] → (13Z)-eicosenoic acid [cytosol] | several | - | SLC27A4 | -
(arm) | (13Z)-octadecenoic acid → pmet_HMR_0254 | extracellular | - | SLC27A1 or SLC27A3 or FABP5 or SLC27A4 | -
(No1) | 4.6296e-05 prot_Q6PCB7 [extracellular] + pmet_HMR_0254 [extracellular] → (13Z)-octadecenoic acid [cytosol] | several | - | SLC27A1 | -
HMR 0257 | (13Z)-octadecenoic acid [cytosol] + ATP [cytosol] + H2O [cytosol] → (13Z)-octadecenoic acid [extracellular] + ADP [cytosol] + Pi [cytosol] | several | - | ABCA1 | -
(No2) | 4.6296e-05 prot_Q5K4L6 [extracellular] + pmet_HMR_0254 [extracellular] → (13Z)-octadecenoic acid [cytosol] | several | - | SLC27A3 | -
(No3) | 4.6296e-05 prot_Q01469 [extracellular] + pmet_HMR_0254 [extracellular] → (13Z)-octadecenoic acid [cytosol] | several | - | FABP5 | -
(No4) | 4.6296e-05 prot_Q6P1M0 [extracellular] + pmet_HMR_0254 [extracellular] → (13Z)-octadecenoic acid [cytosol] | several | - | SLC27A4 | -
(arm) | (13Z,16Z)-docosadienoic acid → pmet_HMR_0432 | extracellular | - | SLC27A1 or SLC27A3 or FABP5 or SLC27A4 | -
(No1) | 4.6296e-05 prot_Q6PCB7 [extracellular] + pmet_HMR_0432 [extracellular] → (13Z,16Z)-docosadienoic acid [cytosol] | several | - | SLC27A1 | -
HMR 0435 | (13Z,16Z)-docosadienoic acid [cytosol] + ATP [cytosol] + H2O [cytosol] → (13Z,16Z)-docosadienoic acid [extracellular] + ADP [cytosol] + Pi [cytosol] | several | - | ABCA1 | -
(No2) | 4.6296e-05 prot_Q5K4L6 [extracellular] + pmet_HMR_0432 [extracellular] → (13Z,16Z)-docosadienoic acid [cytosol] | several | - | SLC27A3 | -
(No3) | 4.6296e-05 prot_Q01469 [extracellular] + pmet_HMR_0432 [extracellular] → (13Z,16Z)-docosadienoic acid [cytosol] | several | - | FABP5 | -
(No4) | 4.6296e-05 prot_Q6P1M0 [extracellular] + pmet_HMR_0432 [extracellular] → (13Z,16Z)-docosadienoic acid [cytosol] | several | - | SLC27A4 | -
(arm) | (4Z,7Z,10Z,13Z,16Z)-DPA → pmet_HMR_0424 | extracellular | - | SLC27A1 or SLC27A3 or FABP5 or SLC27A4 | -
(No1) | 4.6296e-05 prot_Q6PCB7 [extracellular] + pmet_HMR_0424 [extracellular] → (4Z,7Z,10Z,13Z,16Z)-DPA [cytosol] | several | - | SLC27A1 | -
HMR 0427 | (4Z,7Z,10Z,13Z,16Z)-DPA [cytosol] + ATP [cytosol] + H2O [cytosol] → (4Z,7Z,10Z,13Z,16Z)-DPA [extracellular] + ADP [cytosol] + Pi [cytosol] | several | - | ABCA1 | -
(No2) | 4.6296e-05 prot_Q5K4L6 [extracellular] + pmet_HMR_0424 [extracellular] → (4Z,7Z,10Z,13Z,16Z)-DPA [cytosol] | several | - | SLC27A3 | -
(No3) | 4.6296e-05 prot_Q01469 [extracellular] + pmet_HMR_0424 [extracellular] → (4Z,7Z,10Z,13Z,16Z)-DPA [cytosol] | several | - | FABP5 | -
(No4) | 4.6296e-05 prot_Q6P1M0 [extracellular] + pmet_HMR_0424 [extracellular] → (4Z,7Z,10Z,13Z,16Z)-DPA [cytosol] | several | - | SLC27A4 | -
(arm) | (6Z,9Z)-octadecadienoic acid → pmet_HMR_0274 | extracellular | - | SLC27A1 or SLC27A3 or FABP5 or SLC27A4 | -
(No1) | 4.6296e-05 prot_Q6PCB7 [extracellular] + pmet_HMR_0274 [extracellular] → (6Z,9Z)-octadecadienoic acid [cytosol] | several | - | SLC27A1 | -
HMR 0277 | (6Z,9Z)-octadecadienoic acid [cytosol] + ATP [cytosol] + H2O [cytosol] → (6Z,9Z)-octadecadienoic acid [extracellular] + ADP [cytosol] + Pi [cytosol] | several | - | ABCA1 | -
(No2) | 4.6296e-05 prot_Q5K4L6 [extracellular] + pmet_HMR_0274 [extracellular] → (6Z,9Z)-octadecadienoic acid [cytosol] | several | - | SLC27A3 | -
(No3) | 4.6296e-05 prot_Q01469 [extracellular] + pmet_HMR_0274 [extracellular] → (6Z,9Z)-octadecadienoic acid [cytosol] | several | - | FABP5 | -
(No4) | 4.6296e-05 prot_Q6P1M0 [extracellular] + pmet_HMR_0274 [extracellular] → (6Z,9Z)-octadecadienoic acid [cytosol] | several | - | SLC27A4 | -
(arm) | (6Z,9Z,12Z,15Z,18Z)-TPA → pmet_HMR_0420 | extracellular | - | SLC27A1 or SLC27A3 or FABP5 or SLC27A4 | -
(No1) | 4.6296e-05 prot_Q6PCB7 [extracellular] + pmet_HMR_0420 [extracellular] → (6Z,9Z,12Z,15Z,18Z)-TPA [cytosol] | several | - | SLC27A1 | -
HMR 0423 | (6Z,9Z,12Z,15Z,18Z)-TPA [cytosol] + ATP [cytosol] + H2O [cytosol] → (6Z,9Z,12Z,15Z,18Z)-TPA [extracellular] + ADP [cytosol] + Pi [cytosol] | several | - | ABCA1 | -
(No2) | 4.6296e-05 prot_Q5K4L6 [extracellular] + pmet_HMR_0420 [extracellular] → (6Z,9Z,12Z,15Z,18Z)-TPA [cytosol] | several | - | SLC27A3 | -
(No3) | 4.6296e-05 prot_Q01469 [extracellular] + pmet_HMR_0420 [extracellular] → (6Z,9Z,12Z,15Z,18Z)-TPA [cytosol] | several | - | FABP5 | -
(No4) | 4.6296e-05 prot_Q6P1M0 [extracellular] + pmet_HMR_0420 [extracellular] → (6Z,9Z,12Z,15Z,18Z)-TPA [cytosol] | several | - | SLC27A4 | -
(arm) | (6Z,9Z,12Z,15Z,18Z,21Z)-THA → pmet_HMR_0372 | extracellular | - | SLC27A1 or SLC27A3 or FABP5 or SLC27A4 | -
(No1) | 4.6296e-05 prot_Q6PCB7 [extracellular] + pmet_HMR_0372 [extracellular] → (6Z,9Z,12Z,15Z,18Z,21Z)-THA [cytosol] | several | - | SLC27A1 | -
HMR 0375 | (6Z,9Z,12Z,15Z,18Z,21Z)-THA [cytosol] + ATP [cytosol] + H2O [cytosol] → (6Z,9Z,12Z,15Z,18Z,21Z)-THA [extracellular] + ADP [cytosol] + Pi [cytosol] | several | - | ABCA1 | -
(No2) | 4.6296e-05 prot_Q5K4L6 [extracellular] + pmet_HMR_0372 [extracellular] → (6Z,9Z,12Z,15Z,18Z,21Z)-THA [cytosol] | several | - | SLC27A3 | -
(No3) | 4.6296e-05 prot_Q01469 [extracellular] + pmet_HMR_0372 [extracellular] → (6Z,9Z,12Z,15Z,18Z,21Z)-THA [cytosol] | several | - | FABP5 | -
(No4) | 4.6296e-05 prot_Q6P1M0 [extracellular] + pmet_HMR_0372 [extracellular] → (6Z,9Z,12Z,15Z,18Z,21Z)-THA [cytosol] | several | - | SLC27A4 | -
(arm) | (7Z)-octadecenoic acid → pmet_HMR_0270 | extracellular | - | SLC27A1 or SLC27A3 or FABP5 or SLC27A4 | -
(No1) | 4.6296e-05 prot_Q6PCB7 [extracellular] + pmet_HMR_0270 [extracellular] → (7Z)-octadecenoic acid [cytosol] | several | - | SLC27A1 | -
HMR 0273 | (7Z)-octadecenoic acid [cytosol] + ATP [cytosol] + H2O [cytosol] → (7Z)-octadecenoic acid [extracellular] + ADP [cytosol] + Pi [cytosol] | several | - | ABCA1 | -
(No2) | 4.6296e-05 prot_Q5K4L6 [extracellular] + pmet_HMR_0270 [extracellular] → (7Z)-octadecenoic acid [cytosol] | several | - | SLC27A3 | -
(No3) | 4.6296e-05 prot_Q01469 [extracellular] + pmet_HMR_0270 [extracellular] → (7Z)-octadecenoic acid [cytosol] | several | - | FABP5 | -
(No4) | 4.6296e-05 prot_Q6P1M0 [extracellular] + pmet_HMR_0270 [extracellular] → (7Z)-octadecenoic acid [cytosol] | several | - | SLC27A4 | -
(arm) | (7Z)-tetradecenoic acid → pmet_HMR_0203 | extracellular | - | SLC27A1 or SLC27A3 or FABP5 or SLC27A4 | -
(No1) | 4.6296e-05 prot_Q6PCB7 [extracellular] + pmet_HMR_0203 [extracellular] → (7Z)-tetradecenoic acid [cytosol] | several | - | SLC27A1 | -
HMR 0207 | (7Z)-tetradecenoic acid [cytosol] + ATP [cytosol] + H2O [cytosol] → (7Z)-tetradecenoic acid [extracellular] + ADP [cytosol] + Pi [cytosol] | several | - | ABCA1 | -
(No2) | 4.6296e-05 prot_Q5K4L6 [extracellular] + pmet_HMR_0203 [extracellular] → (7Z)-tetradecenoic acid [cytosol] | several | - | SLC27A3 | -
(No3) | 4.6296e-05 prot_Q01469 [extracellular] + pmet_HMR_0203 [extracellular] → (7Z)-tetradecenoic acid [cytosol] | several | - | FABP5 | -
(No4) | 4.6296e-05 prot_Q6P1M0 [extracellular] + pmet_HMR_0203 [extracellular] → (7Z)-tetradecenoic acid [cytosol] | several | - | SLC27A4 | -
(arm) | (9E)-tetradecenoic acid → pmet_HMR_0199 | extracellular | - | SLC27A1 or SLC27A3 or FABP5 or SLC27A4 | -
(No1) | 4.6296e-05 prot_Q6PCB7 [extracellular] + pmet_HMR_0199 [extracellular] → (9E)-tetradecenoic acid [cytosol] | several | - | SLC27A1 | -
HMR_0202 | (9E)-tetradecenoic acid [cytosol] + ATP [cytosol] + H2O [cytosol] → (9E)-tetradecenoic acid [extracellular] + ADP [cytosol] + Pi [cytosol] | several | - | ABCA1 | -
(No2) | 4.6296e-05 prot_Q5K4L6 [extracellular] + pmet_HMR_0199 [extracellular] → (9E)-tetradecenoic acid [cytosol] | several | - | SLC27A3 | -
(No3) | 4.6296e-05 prot_Q01469 [extracellular] + pmet_HMR_0199 [extracellular] → (9E)-tetradecenoic acid [cytosol] | several | - | FABP5 | -
(No4) | 4.6296e-05 prot_Q6P1M0 [extracellular] + pmet_HMR_0199 [extracellular] → (9E)-tetradecenoic acid [cytosol] | several | - | SLC27A4 | -
(arm) | (9Z,12Z,15Z,18Z)-TTA → pmet_HMR_0416 | extracellular | - | SLC27A1 or SLC27A3 or FABP5 or SLC27A4 | -
(No1) | 4.6296e-05 prot_Q6PCB7 [extracellular] + pmet_HMR_0416 [extracellular] → (9Z,12Z,15Z,18Z)-TTA [cytosol] | several | - | SLC27A1 | -
HMR 0419 | (9Z,12Z,15Z,18Z)-TTA [cytosol] + ATP [cytosol] + H2O [cytosol] → (9Z,12Z,15Z,18Z)-TTA [extracellular] + ADP [cytosol] + Pi [cytosol] | several | - | ABCA1 | -
(No2) | 4.6296e-05 prot_Q5K4L6 [extracellular] + pmet_HMR_0416 [extracellular] → (9Z,12Z,15Z,18Z)-TTA [cytosol] | several | - | SLC27A3 | -
(No3) | 4.6296e-05 prot_Q01469 [extracellular] + pmet_HMR_0416 [extracellular] → (9Z,12Z,15Z,18Z)-TTA [cytosol] | several | - | FABP5 | -
(No4) | 4.6296e-05 prot_Q6P1M0 [extracellular] + pmet_HMR_0416 [extracellular] → (9Z,12Z,15Z,18Z)-TTA [cytosol] | several | - | SLC27A4 | -
(arm) | (9Z,12Z,15Z,18Z,21Z)-TPA → pmet_HMR_0368 | extracellular | - | SLC27A1 or SLC27A3 or FABP5 or SLC27A4 | -
(No1) | 4.6296e-05 prot_Q6PCB7 [extracellular] + pmet_HMR_0368 [extracellular] → (9Z,12Z,15Z,18Z,21Z)-TPA [cytosol] | several | - | SLC27A1 | -
HMR 0371 | (9Z,12Z,15Z,18Z,21Z)-TPA [cytosol] + ATP [cytosol] + H2O [cytosol] → (9Z,12Z,15Z,18Z,21Z)-TPA [extracellular] + ADP [cytosol] + Pi [cytosol] | several | - | ABCA1 | -
(No2) | 4.6296e-05 prot_Q5K4L6 [extracellular] + pmet_HMR_0368 [extracellular] → (9Z,12Z,15Z,18Z,21Z)-TPA [cytosol] | several | - | SLC27A3 | -
(No3) | 4.6296e-05 prot_Q01469 [extracellular] + pmet_HMR_0368 [extracellular] → (9Z,12Z,15Z,18Z,21Z)-TPA [cytosol] | several | - | FABP5 | -
(No4) | 4.6296e-05 prot_Q6P1M0 [extracellular] + pmet_HMR_0368 [extracellular] → (9Z,12Z,15Z,18Z,21Z)-TPA [cytosol] | several | - | SLC27A4 | -
(arm) | 10,13,16,19-docosatetraenoic acid → pmet_HMR_0388 | extracellular | - | SLC27A1 or SLC27A3 or FABP5 or SLC27A4 | -
(No1) | 4.6296e-05 prot_Q6PCB7 [extracellular] + pmet_HMR_0388 [extracellular] → 10,13,16,19-docosatetraenoic acid [cytosol] | several | - | SLC27A1 | -
HMR 0391 | 10,13,16,19-docosatetraenoic acid [cytosol] + ATP [cytosol] + H2O [cytosol] → 10,13,16,19-docosatetraenoic acid [extracellular] + ADP [cytosol] + Pi [cytosol] | several | - | ABCA1 | -
(No2) | 4.6296e-05 prot_Q5K4L6 [extracellular] + pmet_HMR_0388 [extracellular] → 10,13,16,19-docosatetraenoic acid [cytosol] | several | - | SLC27A3 | -
(No3) | 4.6296e-05 prot_Q01469 [extracellular] + pmet_HMR_0388 [extracellular] → 10,13,16,19-docosatetraenoic acid [cytosol] | several | - | FABP5 | -
(No4) | 4.6296e-05 prot_Q6P1M0 [extracellular] + pmet_HMR_0388 [extracellular] → 10,13,16,19-docosatetraenoic acid [cytosol] | several | - | SLC27A4 | -
(arm) | 10,13,16-docosatriynoic acid → pmet_HMR_0436 | extracellular | - | SLC27A1 or SLC27A3 or FABP5 or SLC27A4 | -
(No1) | 4.6296e-05 prot_Q6PCB7 [extracellular] + pmet_HMR_0436 [extracellular] → 10,13,16-docosatriynoic acid [cytosol] | several | - | SLC27A1 | -
HMR 0439 | 10,13,16-docosatriynoic acid [cytosol] + ATP [cytosol] + H2O [cytosol] → 10,13,16-docosatriynoic acid [extracellular] + ADP [cytosol] + Pi [cytosol] | several | - | ABCA1 | -
(No2) | 4.6296e-05 prot_Q5K4L6 [extracellular] + pmet_HMR_0436 [extracellular] → 10,13,16-docosatriynoic acid [cytosol] | several | - | SLC27A3 | -
(No3) | 4.6296e-05 prot_Q01469 [extracellular] + pmet_HMR_0436 [extracellular] → 10,13,16-docosatriynoic acid [cytosol] | several | - | FABP5 | -
(No4) | 4.6296e-05 prot_Q6P1M0 [extracellular] + pmet_HMR_0436 [extracellular] → 10,13,16-docosatriynoic acid [cytosol] | several | - | SLC27A4 | -
(arm) | 12,15,18,21-tetracosatetraenoic acid → pmet_HMR_0392 | extracellular | - | SLC27A1 or SLC27A3 or FABP5 or SLC27A4 | -
(No1) | 4.6296e-05 prot_Q6PCB7 [extracellular] + pmet_HMR_0392 [extracellular] → 12,15,18,21-tetracosatetraenoic acid [cytosol] | several | - | SLC27A1 | -
HMR 0395 | 12,15,18,21-tetracosatetraenoic acid [cytosol] + ATP [cytosol] + H2O [cytosol] → 12,15,18,21-tetracosatetraenoic acid [extracellular] + ADP [cytosol] + Pi [cytosol] | several | - | ABCA1 | -
(No2) | 4.6296e-05 prot_Q5K4L6 [extracellular] + pmet_HMR_0392 [extracellular] → 12,15,18,21-tetracosatetraenoic acid [cytosol] | several | - | SLC27A3 | -
(No3) | 4.6296e-05 prot_Q01469 [extracellular] + pmet_HMR_0392 [extracellular] → 12,15,18,21-tetracosatetraenoic acid [cytosol] | several | - | FABP5 | -
(No4) | 4.6296e-05 prot_Q6P1M0 [extracellular] + pmet_HMR_0392 [extracellular] → 12,15,18,21-tetracosatetraenoic acid [cytosol] | several | - | SLC27A4 | -
(arm) | 13,16,19-docosatrienoic acid → pmet_HMR_0384 | extracellular | - | SLC27A1 or SLC27A3 or FABP5 or SLC27A4 | -
(No1) | 4.6296e-05 prot_Q6PCB7 [extracellular] + pmet_HMR_0384 [extracellular] → 13,16,19-docosatrienoic acid [cytosol] | several | - | SLC27A1 | -
HMR 0387 | 13,16,19-docosatrienoic acid [cytosol] + ATP [cytosol] + H2O [cytosol] → 13,16,19-docosatrienoic acid [extracellular] + ADP [cytosol] + Pi [cytosol] | several | - | ABCA1 | -
(No2) | 4.6296e-05 prot_Q5K4L6 [extracellular] + pmet_HMR_0384 [extracellular] → 13,16,19-docosatrienoic acid [cytosol] | several | - | SLC27A3 | -
(No3) | 4.6296e-05 prot_Q01469 [extracellular] + pmet_HMR_0384 [extracellular] → 13,16,19-docosatrienoic acid [cytosol] | several | - | FABP5 | -
(No4) | 4.6296e-05 prot_Q6P1M0 [extracellular] + pmet_HMR_0384 [extracellular] → 13,16,19-docosatrienoic acid [cytosol] | several | - | SLC27A4 | -
(arm) | 7-palmitoleic acid → pmet_HMR_0232 | extracellular | - | SLC27A1 or SLC27A3 or FABP5 or SLC27A4 | -
(No1) | 4.6296e-05 prot_Q6PCB7 [extracellular] + pmet_HMR_0232 [extracellular] → 7-palmitoleic acid [cytosol] | several | - | SLC27A1 | -
HMR 0235 | 7-palmitoleic acid [cytosol] + ATP [cytosol] + H2O [cytosol] → 7-palmitoleic acid [extracellular] + ADP [cytosol] + Pi [cytosol] | several | - | ABCA1 | -
(No2) | 4.6296e-05 prot_Q5K4L6 [extracellular] + pmet_HMR_0232 [extracellular] → 7-palmitoleic acid [cytosol] | several | - | SLC27A3 | -
(No3) | 4.6296e-05 prot_Q01469 [extracellular] + pmet_HMR_0232 [extracellular] → 7-palmitoleic acid [cytosol] | several | - | FABP5 | -
(No4) | 4.6296e-05 prot_Q6P1M0 [extracellular] + pmet_HMR_0232 [extracellular] → 7-palmitoleic acid [cytosol] | several | - | SLC27A4 | -
(arm) | 8,11-eicosadienoic acid → pmet_HMR_0300 | extracellular | - | SLC27A1 or SLC27A3 or FABP5 or SLC27A4 | -
(No1) | 4.6296e-05 prot_Q6PCB7 [extracellular] + pmet_HMR_0300 [extracellular] → 8,11-eicosadienoic acid [cytosol] | several | - | SLC27A1 | -
HMR 0303 | 8,11-eicosadienoic acid [cytosol] + ATP [cytosol] + H2O [cytosol] → 8,11-eicosadienoic acid [extracellular] + ADP [cytosol] + Pi [cytosol] | several | - | ABCA1 | -
(No2) | 4.6296e-05 prot_Q5K4L6 [extracellular] + pmet_HMR_0300 [extracellular] → 8,11-eicosadienoic acid [cytosol] | several | - | SLC27A3 | -
(No3) | 4.6296e-05 prot_Q01469 [extracellular] + pmet_HMR_0300 [extracellular] → 8,11-eicosadienoic acid [cytosol] | several | - | FABP5 | -
(No4) | 4.6296e-05 prot_Q6P1M0 [extracellular] + pmet_HMR_0300 [extracellular] → 8,11-eicosadienoic acid [cytosol] | several | - | SLC27A4 | -
(arm) | 9-eicosenoic acid → pmet_HMR_0296 | extracellular | - | SLC27A1 or SLC27A3 or FABP5 or SLC27A4 | -
(No1) | 4.6296e-05 prot_Q6PCB7 [extracellular] + pmet_HMR_0296 [extracellular] → 9-eicosenoic acid [cytosol] | several | - | SLC27A1 | -
HMR 0299 | 9-eicosenoic acid [cytosol] + ATP [cytosol] + H2O [cytosol] → 9-eicosenoic acid [extracellular] + ADP [cytosol] + Pi [cytosol] | several | - | ABCA1 | -
(No2) | 4.6296e-05 prot_Q5K4L6 [extracellular] + pmet_HMR_0296 [extracellular] → 9-eicosenoic acid [cytosol] | several | - | SLC27A3 | -
(No3) | 4.6296e-05 prot_Q01469 [extracellular] + pmet_HMR_0296 [extracellular] → 9-eicosenoic acid [cytosol] | several | - | FABP5 | -
(No4) | 4.6296e-05 prot_Q6P1M0 [extracellular] + pmet_HMR_0296 [extracellular] → 9-eicosenoic acid [cytosol] | several | - | SLC27A4 | -
(arm) | 9-heptadecylenic acid → pmet_HMR_0244 | extracellular | - | SLC27A1 or SLC27A3 or FABP5 or SLC27A4 | -
(No1) | 4.6296e-05 prot_Q6PCB7 [extracellular] + pmet_HMR_0244 [extracellular] → 9-heptadecylenic acid [cytosol] | several | - | SLC27A1 | -
HMR 0247 | 9-heptadecylenic acid [cytosol] + ATP [cytosol] + H2O [cytosol] → 9-heptadecylenic acid [extracellular] + ADP [cytosol] + Pi [cytosol] | several | - | ABCA1 | -
(No2) | 4.6296e-05 prot_Q5K4L6 [extracellular] + pmet_HMR_0244 [extracellular] → 9-heptadecylenic acid [cytosol] | several | - | SLC27A3 | -
(No3) | 4.6296e-05 prot_Q01469 [extracellular] + pmet_HMR_0244 [extracellular] → 9-heptadecylenic acid [cytosol] | several | - | FABP5 | -
(No4) | 4.6296e-05 prot_Q6P1M0 [extracellular] + pmet_HMR_0244 [extracellular] → 9-heptadecylenic acid [cytosol] | several | - | SLC27A4 | -
(arm) | adrenic acid → pmet_HMR_0412 | extracellular | - | SLC27A1 or SLC27A3 or FABP5 or SLC27A4 | -
(No1) | 4.6296e-05 prot_Q6PCB7 [extracellular] + pmet_HMR_0412 [extracellular] → adrenic acid [cytosol] | several | - | SLC27A1 | -
HMR 0415 | adrenic acid [cytosol] + ATP [cytosol] + H2O [cytosol] → ADP [cytosol] + adrenic acid [extracellular] + Pi [cytosol] | several | - | ABCA1 | -
(arm) | adrenic acid + Na+ → pmet_HMR_8944 | extracellular | - | SLC27A1 or SLC27A3 or SLC27A4 | -
(No1) | 4.6296e-05 prot_Q6PCB7 [extracellular] + pmet_HMR_8944 [extracellular] → adrenic acid [cytosol] + Na+ [cytosol] | several | - | SLC27A1 | -
(No2) | 4.6296e-05 prot_Q5K4L6 [extracellular] + pmet_HMR_8944 [extracellular] → adrenic acid [cytosol] + Na+ [cytosol] | several | - | SLC27A3 | -
(No3) | 4.6296e-05 prot_Q6P1M0 [extracellular] + pmet_HMR_8944 [extracellular] → adrenic acid [cytosol] + Na+ [cytosol] | several | - | SLC27A4 | -
(No2) | 4.6296e-05 prot_Q5K4L6 [extracellular] + pmet_HMR_0412 [extracellular] → adrenic acid [cytosol] | several | - | SLC27A3 | -
(No3) | 4.6296e-05 prot_Q01469 [extracellular] + pmet_HMR_0412 [extracellular] → adrenic acid [cytosol] | several | - | FABP5 | -
(No4) | 4.6296e-05 prot_Q6P1M0 [extracellular] + pmet_HMR_0412 [extracellular] → adrenic acid [cytosol] | several | - | SLC27A4 | -
HMR_6218 | arachidonate [extracellular] + GSH [cytosol] + HCO3- [cytosol] → arachidonate [cytosol] + GSH [extracellular] + HCO3- [extracellular] | several | - | SLCO2A1 | -
HMR_0411 | arachidonate [cytosol] + ATP [cytosol] + H2O [cytosol] → ADP [cytosol] + arachidonate [extracellular] + Pi [cytosol] | several | - | ABCA1 | -
(arm) | arachidonate → pmet_HMR_0408 | extracellular | - | SLC27A1 or SLC27A3 or FABP5 or SLC27A4 | -
(No1) | 4.6296e-05 prot_Q6PCB7 [extracellular] + pmet_HMR_0408 [extracellular] → arachidonate [cytosol] | several | - | SLC27A1 | -
ATP-Binding Cassette (ABC) Tcdb:3.A.1.211.1 | arachidonate [cytosol] + ATP [cytosol] + H2O [cytosol] → ADP [cytosol] + arachidonate [extracellular] + H+ [cytosol] + Pi [cytosol] | several | 1.3.3.6 | ABCA1 | -
(arm) | arachidonate + Na+ → pmet_HMR_8943 | extracellular | - | SLC27A1 or SLC27A3 or SLC27A4 | -
(No1) | 4.6296e-05 prot_Q6PCB7 [extracellular] + pmet_HMR_8943 [extracellular] → arachidonate [cytosol] + Na+ [cytosol] | several | - | SLC27A1 | -
ATP-Binding Cassette (ABC) Tcdb:3.A.1.203.3 | arachidonate [cytosol] + ATP [cytosol] + H2O [cytosol] → ADP [cytosol] + arachidonate [peroxisome] + H+ [cytosol] + Pi [cytosol] | several | - | ABCD1 | -
(reversible) | arachidonate [cytosol] + GSH [extracellular] + HCO3- [extracellular] → arachidonate [extracellular] + GSH [cytosol] + HCO3- [cytosol] | several | - | SLCO2A1 | -
Arachidonate (N-C18:1) Transport by FATP (arm) | arachidonate [extracellular] + ATP [cytosol] + CoA [cytosol] → pmet_ARACHDFATPtc [extracellular] | several | - | SLC27A1 or SLC27A4 | -
Arachidonate (N-C18:1) Transport by FATP (No1) | 4.6296e-05 prot_Q6PCB7 [extracellular] + pmet_ARACHDFATPtc [extracellular] → AMP [cytosol] + arachidonyl-CoA [cytosol] + PPi [cytosol] | several | - | SLC27A1 | -
HMR_3014 | arachidonyl-CoA [cytosol] + ATP [cytosol] + H2O [cytosol] → ADP [cytosol] + arachidonyl-CoA [peroxisome] + Pi [cytosol] | several | - | IDH3G or PDZD4 or ABCD1 or SLC6A8 or SSR4 or BCAP31 or PLXNB3 or L1CAM | -
ATP-Binding Cassette (ABC) Tcdb:3.A.1.203.3 | arachidonyl-CoA [cytosol] + ATP [cytosol] + H2O [cytosol] → ADP [cytosol] + arachidonyl-CoA [peroxisome] + H+ [cytosol] + Pi [cytosol] | several | - | ABCD1 | -
Arachidonate (N-C18:1) Transport by FATP (No2) | 4.6296e-05 prot_Q6P1M0 [extracellular] + pmet_ARACHDFATPtc [extracellular] → AMP [cytosol] + arachidonyl-CoA [cytosol] + PPi [cytosol] | several | - | SLC27A4 | -
HMR_5442 | ATP [cytosol] + GSH [cytosol] + H2O [cytosol] → ADP [cytosol] + GSH [extracellular] + Pi [cytosol] | several | - | ABCC5 | -
HMR_6220 | 20-hydroxy-arachidonate [cytosol] + GSH [extracellular] + HCO3- [extracellular] → 20-hydroxy-arachidonate [extracellular] + GSH [cytosol] + HCO3- [cytosol] | several | - | SLCO2A1 | -
(reversible) | 20-hydroxy-arachidonate [extracellular] + GSH [cytosol] + HCO3- [cytosol] → 20-hydroxy-arachidonate [cytosol] + GSH [extracellular] + HCO3- [extracellular] | several | - | SLCO2A1 | -
(reversible) | GSH [extracellular] + HCO3- [extracellular] + LTD4 [cytosol] → GSH [cytosol] + HCO3- [cytosol] + LTD4 [extracellular] | several | - | SLCO2A1 | -
HMR_6219 | GSH [cytosol] + HCO3- [cytosol] + LTD4 [extracellular] → GSH [extracellular] + HCO3- [extracellular] + LTD4 [cytosol] | several | - | SLCO2A1 | -
(reversible) | GSH [extracellular] + HCO3- [extracellular] + leukotriene A4 [cytosol] → GSH [cytosol] + HCO3- [cytosol] + leukotriene A4 [extracellular] | several | - | SLCO2A1 | -
HMR_6221 | GSH [cytosol] + HCO3- [cytosol] + leukotriene A4 [extracellular] → GSH [extracellular] + HCO3- [extracellular] + leukotriene A4 [cytosol] | several | - | SLCO2A1 | -
(reversible) | GSH [extracellular] + HCO3- [extracellular] + leukotriene B4 [cytosol] → GSH [cytosol] + HCO3- [cytosol] + leukotriene B4 [extracellular] | several | - | SLCO2A1 | -
HMR_6222 | GSH [cytosol] + HCO3- [cytosol] + leukotriene B4 [extracellular] → GSH [extracellular] + HCO3- [extracellular] + leukotriene B4 [cytosol] | several | - | SLCO2A1 | -
(reversible) | GSH [extracellular] + HCO3- [extracellular] + leukotriene F4 [cytosol] → GSH [cytosol] + HCO3- [cytosol] + leukotriene F4 [extracellular] | several | - | SLCO2A1 | -
HMR_6223 | GSH [cytosol] + HCO3- [cytosol] + leukotriene F4 [extracellular] → GSH [extracellular] + HCO3- [extracellular] + leukotriene F4 [cytosol] | several | - | SLCO2A1 | -
(reversible) | GSH [extracellular] + HCO3- [extracellular] + prostaglandin A1 [cytosol] → GSH [cytosol] + HCO3- [cytosol] + prostaglandin A1 [extracellular] | several | - | SLCO2A1 | -
HMR_6224 | GSH [cytosol] + HCO3- [cytosol] + prostaglandin A1 [extracellular] → GSH [extracellular] + HCO3- [extracellular] + prostaglandin A1 [cytosol] | several | - | SLCO2A1 | -
(reversible) | GSH [extracellular] + HCO3- [extracellular] + prostaglandin A2 [cytosol] → GSH [cytosol] + HCO3- [cytosol] + prostaglandin A2 [extracellular] | several | - | SLCO2A1 | -
HMR_6225 | GSH [cytosol] + HCO3- [cytosol] + prostaglandin A2 [extracellular] → GSH [extracellular] + HCO3- [extracellular] + prostaglandin A2 [cytosol] | several | - | SLCO2A1 | -
(reversible) | GSH [extracellular] + HCO3- [extracellular] + prostaglandin B1 [cytosol] → GSH [cytosol] + HCO3- [cytosol] + prostaglandin B1 [extracellular] | several | - | SLCO2A1 | -
HMR_6226 | GSH [cytosol] + HCO3- [cytosol] + prostaglandin B1 [extracellular] → GSH [extracellular] + HCO3- [extracellular] + prostaglandin B1 [cytosol] | several | - | SLCO2A1 | -
(reversible) | GSH [extracellular] + HCO3- [extracellular] + prostaglandin B2 [cytosol] → GSH [cytosol] + HCO3- [cytosol] + prostaglandin B2 [extracellular] | several | - | SLCO2A1 | -
HMR_6227 | GSH [cytosol] + HCO3- [cytosol] + prostaglandin B2 [extracellular] → GSH [extracellular] + HCO3- [extracellular] + prostaglandin B2 [cytosol] | several | - | SLCO2A1 | -
(reversible) | GSH [extracellular] + HCO3- [extracellular] + prostaglandin C1 [cytosol] → GSH [cytosol] + HCO3- [cytosol] + prostaglandin C1 [extracellular] | several | - | SLCO2A1 | -
HMR_6228 | GSH [cytosol] + HCO3- [cytosol] + prostaglandin C1 [extracellular] → GSH [extracellular] + HCO3- [extracellular] + prostaglandin C1 [cytosol] | several | - | SLCO2A1 | -
(reversible) | GSH [extracellular] + HCO3- [extracellular] + prostaglandin C2 [cytosol] → GSH [cytosol] + HCO3- [cytosol] + prostaglandin C2 [extracellular] | several | - | SLCO2A1 | -
HMR_6229 | GSH [cytosol] + HCO3- [cytosol] + prostaglandin C2 [extracellular] → GSH [extracellular] + HCO3- [extracellular] + prostaglandin C2 [cytosol] | several | - | SLCO2A1 | -
(reversible) | GSH [extracellular] + HCO3- [extracellular] + prostaglandin D1 [cytosol] → GSH [cytosol] + HCO3- [cytosol] + prostaglandin D1 [extracellular] | several | - | SLCO2A1 | -
HMR_6230 | GSH [cytosol] + HCO3- [cytosol] + prostaglandin D1 [extracellular] → GSH [extracellular] + HCO3- [extracellular] + prostaglandin D1 [cytosol] | several | - | SLCO2A1 | -
(reversible) | GSH [extracellular] + HCO3- [extracellular] + prostaglandin D2 [cytosol] → GSH [cytosol] + HCO3- [cytosol] + prostaglandin D2 [extracellular] | several | - | SLCO2A1 | -
HMR_6231 | GSH [cytosol] + HCO3- [cytosol] + prostaglandin D2 [extracellular] → GSH [extracellular] + HCO3- [extracellular] + prostaglandin D2 [cytosol] | several | - | SLCO2A1 | -
(reversible) | GSH [extracellular] + HCO3- [extracellular] + prostaglandin D3 [cytosol] → GSH [cytosol] + HCO3- [cytosol] + prostaglandin D3 [extracellular] | several | - | SLCO2A1 | -
HMR_6232 | GSH [cytosol] + HCO3- [cytosol] + prostaglandin D3 [extracellular] → GSH [extracellular] + HCO3- [extracellular] + prostaglandin D3 [cytosol] | several | - | SLCO2A1 | -
(reversible) | GSH [extracellular] + HCO3- [extracellular] + prostaglandin E1 [cytosol] → GSH [cytosol] + HCO3- [cytosol] + prostaglandin E1 [extracellular] | several | - | SLCO2A1 | -
HMR_6233 | GSH [cytosol] + HCO3- [cytosol] + prostaglandin E1 [extracellular] → GSH [extracellular] + HCO3- [extracellular] + prostaglandin E1 [cytosol] | several | - | SLCO2A1 | -
(reversible) | GSH [extracellular] + HCO3- [extracellular] + prostaglandin E3 [cytosol] → GSH [cytosol] + HCO3- [cytosol] + prostaglandin E3 [extracellular] | several | - | SLCO2A1 | -
HMR_6234 | GSH [cytosol] + HCO3- [cytosol] + prostaglandin E3 [extracellular] → GSH [extracellular] + HCO3- [extracellular] + prostaglandin E3 [cytosol] | several | - | SLCO2A1 | -
(reversible) | GSH [extracellular] + HCO3- [extracellular] + prostaglandin F1alpha [cytosol] → GSH [cytosol] + HCO3- [cytosol] + prostaglandin F1alpha [extracellular] | several | - | SLCO2A1 | -
HMR_6235 | GSH [cytosol] + HCO3- [cytosol] + prostaglandin F1alpha [extracellular] → GSH [extracellular] + HCO3- [extracellular] + prostaglandin F1alpha [cytosol] | several | - | SLCO2A1 | -
(reversible) | GSH [extracellular] + HCO3- [extracellular] + prostaglandin F2alpha [cytosol] → GSH [cytosol] + HCO3- [cytosol] + prostaglandin F2alpha [extracellular] | several | - | SLCO2A1 | -
HMR_6236 | GSH [cytosol] + HCO3- [cytosol] + prostaglandin F2alpha [extracellular] → GSH [extracellular] + HCO3- [extracellular] + prostaglandin F2alpha [cytosol] | several | - | SLCO2A1 | -
(reversible) | GSH [extracellular] + HCO3- [extracellular] + prostaglandin F2beta [cytosol] → GSH [cytosol] + HCO3- [cytosol] + prostaglandin F2beta [extracellular] | several | - | SLCO2A1 | -
HMR_6237 | GSH [cytosol] + HCO3- [cytosol] + prostaglandin F2beta [extracellular] → GSH [extracellular] + HCO3- [extracellular] + prostaglandin F2beta [cytosol] | several | - | SLCO2A1 | -
(reversible) | GSH [extracellular] + HCO3- [extracellular] + prostaglandin G2 [cytosol] → GSH [cytosol] + HCO3- [cytosol] + prostaglandin G2 [extracellular] | several | - | SLCO2A1 | -
HMR_6238 | GSH [cytosol] + HCO3- [cytosol] + prostaglandin G2 [extracellular] → GSH [extracellular] + HCO3- [extracellular] + prostaglandin G2 [cytosol] | several | - | SLCO2A1 | -
(reversible) | GSH [extracellular] + HCO3- [extracellular] + prostaglandin H2 [cytosol] → GSH [cytosol] + HCO3- [cytosol] + prostaglandin H2 [extracellular] | several | - | SLCO2A1 | -
HMR_6239 | GSH [cytosol] + HCO3- [cytosol] + prostaglandin H2 [extracellular] → GSH [extracellular] + HCO3- [extracellular] + prostaglandin H2 [cytosol] | several | - | SLCO2A1 | -
(reversible) | GSH [extracellular] + HCO3- [extracellular] + prostaglandin I2 [cytosol] → GSH [cytosol] + HCO3- [cytosol] + prostaglandin I2 [extracellular] | several | - | SLCO2A1 | -
HMR_6240 | GSH [cytosol] + HCO3- [cytosol] + prostaglandin I2 [extracellular] → GSH [extracellular] + HCO3- [extracellular] + prostaglandin I2 [cytosol] | several | - | SLCO2A1 | -
Resistance-Nodulation-Cell Division (Rnd) Tcdb:2.A.60.1.2 (reversible) | 10-HETE [cytosol] + GSH [extracellular] + HCO3- [extracellular] → GSH [cytosol] + HCO3- [cytosol] + 10-HETE [extracellular] | several | - | SLCO2A1 | -
Resistance-Nodulation-Cell Division (Rnd) Tcdb:2.A.60.1.2 | GSH [cytosol] + HCO3- [cytosol] + 10-HETE [extracellular] → 10-HETE [cytosol] + GSH [extracellular] + HCO3- [extracellular] | several | - | SLCO2A1 | -
(reversible) | HCO3- [extracellular] + S-glutathionyl-2-4-dinitrobenzene [extracellular] + sulfotaurolithocholate [cytosol] → HCO3- [cytosol] + S-glutathionyl-2-4-dinitrobenzene [cytosol] + sulfotaurolithocholate [extracellular] | several | - | SLCO1A2 and SLCO1B3 | -
HMR_1878 | HCO3- [cytosol] + taurocholate [extracellular] → HCO3- [extracellular] + taurocholate [cytosol] | several | - | SLCO4A1 | -
(reversible) | HCO3- [extracellular] + S-glutathionyl-2-4-dinitrobenzene [extracellular] + sulfochenodeoxycholate [cytosol] → HCO3- [cytosol] + S-glutathionyl-2-4-dinitrobenzene [cytosol] + sulfochenodeoxycholate [extracellular] | several | - | SLCO1A2 and SLCO1B3 | -
HMR_1914 | HCO3- [cytosol] + sulfate [extracellular] → HCO3- [extracellular] + sulfate [cytosol] | several | - | SLC26A2 or SLC26A11 | -
(reversible) | estrone 3-sulfate [cytosol] + HCO3- [extracellular] + S-glutathionyl-ethacrynic acid [extracellular] → estrone 3-sulfate [extracellular] + HCO3- [cytosol] + S-glutathionyl-ethacrynic acid [cytosol] | several | - | SLCO1B1 | -
HMR_6129 | estrone 3-sulfate [extracellular] + HCO3- [cytosol] → estrone 3-sulfate [cytosol] + HCO3- [extracellular] | several | - | SLCO4A1 or SLCO3A1 | -
HMR 7944 | estrone 3-sulfate [cytosol] → estrone 3-sulfate [endoplasmic reticulum] | several | - | - | -
(reversible) | estrone 3-sulfate [endoplasmic reticulum] → estrone 3-sulfate [cytosol] | several | - | - | -
(reversible) | bilirubin-bisglucuronoside [cytosol] + HCO3- [extracellular] + S-glutathionyl-2-4-dinitrobenzene [extracellular] → bilirubin-bisglucuronoside [extracellular] + HCO3- [cytosol] + S-glutathionyl-2-4-dinitrobenzene [cytosol] | several | - | SLCO1B1 | -
HMR_6137 | bilirubin-bisglucuronoside [extracellular] + HCO3- [cytosol] + S-glutathionyl-2-4-dinitrobenzene [cytosol] → bilirubin-bisglucuronoside [cytosol] + HCO3- [extracellular] + S-glutathionyl-2-4-dinitrobenzene [extracellular] | several | - | SLCO1B1 | -
HMR_6250 | bilirubin-bisglucuronoside [cytosol] → bilirubin-bisglucuronoside [extracellular] | several | - | SLC22A10 | -
(reversible) | bilirubin-bisglucuronoside [extracellular] → bilirubin-bisglucuronoside [cytosol] | several | - | SLC22A10 | -
Bilirubin Beta-Diglucuronide Transport Mdr | ATP [cytosol] + bilirubin-bisglucuronoside [cytosol] + H2O [cytosol] → ADP [cytosol] + bilirubin-bisglucuronoside [extracellular] + H+ [cytosol] + Pi [cytosol] | several | - | ABCC1 | -
Glucuronidated Compound Transport | bilirubin-bisglucuronoside [cytosol] → bilirubin-bisglucuronoside [endoplasmic reticulum] | several | - | - | -
HMR_1895 | ATP [endoplasmic reticulum] + bilirubin-bisglucuronoside [endoplasmic reticulum] + H2O [endoplasmic reticulum] → ADP [endoplasmic reticulum] + bilirubin-bisglucuronoside [extracellular] + Pi [endoplasmic reticulum] | several | - | ABCC1 | -
Glucuronidated Compound Transport (reversible) | bilirubin-bisglucuronoside [endoplasmic reticulum] → bilirubin-bisglucuronoside [cytosol] | several | - | - | -
12-Dehydrocholic acid transport via bicarbonate countertransport (reversible) | HCO3- [extracellular] + 12-Dehydrocholic acid; 12-Oxodeoxycholic acid; 12oxo-3alpha,7alpha-Dihydroxy-5beta-cholan-24-oic acid [cytosol] → HCO3- [cytosol] + 12-Dehydrocholic acid; 12-Oxodeoxycholic acid; 12oxo-3alpha,7alpha-Dihydroxy-5beta-cholan-24-oic acid [extracellular] | several | - | SLC51A | -

Subsystem: Transport reactions